# Cardiolipin Biosynthesis CL(i-14:0/i-14:0/i-24:0/a-17:0) (SMP0062600, PW063552)

Organism: Homo sapiens
Category: Disease

## Description
Cardiolipin (CL) is an important component of the inner mitochondrial membrane where it constitutes about 20% of the total lipid composition. It is essential for the optimal function of numerous enzymes that are involved in mitochondrial energy metabolism. (Wikipedia) Cardiolipin biosynthesis occurs mainly in the mitochondria, but there also exists an alternative synthesis route for CDP-diacylglycerol that takes place in the endoplasmic reticulum. This second route may supplement this pathway. All membrane-localized enzymes are coloured dark green in the image. First, dihydroxyacetone phosphate (or glycerone phosphate) from glycolysis is used by the cytosolic enzyme glycerol-3-phosphate dehydrogenase [NAD(+)] to synthesize sn-glycerol 3-phosphate. Second, the mitochondrial outer membrane enzyme glycerol-3-phosphate acyltransferase esterifies an acyl-group to the sn-1 position of sn-glycerol 3-phosphate to form 1-acyl-sn-glycerol 3-phosphate (lysophosphatidic acid or LPA). Third, the enzyme 1-acyl-sn-glycerol-3-phosphate acyltransferase converts LPA into phosphatidic acid (PA or 1,2-diacyl-sn-glycerol 3-phosphate) by esterifying an acyl-group to the sn-2 position of the glycerol backbone. PA is then transferred to the inner mitochondrial membrane to continue cardiolipin synthesis. Fourth, magnesium-dependent phosphatidate cytidylyltransferase catalyzes the conversion of PA into CDP-diacylglycerol. Fifth, CDP-diacylglycerol--glycerol-3-phosphate 3-phosphatidyltransferase synthesizes phosphatidylglycerophosphate (PGP). Sixth, phosphatidylglycerophosphatase and protein-tyrosine phosphatase dephosphorylates PGP to form phosphatidylglycerol (PG). Last, cardiolipin synthase catalyzes the synthesis of cardiolipin by transferring a phosphatidyl group from a second CDP-diacylglycerol to PG. It requires a divalent metal cation cofactor. Newly synthesized cardiolipins undergo remodeling, a process carried out by the enzyme tafazzin. A mutated tafazzin gene disrupts this post-synthetic remodeling and causes Barth syndrome (BTHS), an X-linked human disease (PMID: 16973164). BTHS patients seem to lack acyl specificity and consequently, many potential cardiolipin species can exist (PMID: 16226238).

## Proteins
Phosphatidate cytidylyltransferase 2 (CDS2, O95674); Cardiolipin synthase (CRLS1, Q9UJA2); CDP-diacylglycerol--glycerol-3-phosphate 3-phosphatidyltransferase, mitochondrial (PGS1, Q32NB8); Glycerol-3-phosphate acyltransferase 1, mitochondrial (GPAM, Q9HCL2); Glycerol-3-phosphate dehydrogenase [NAD(+)], cytoplasmic (GPD1, P21695); Phosphatidylglycerophosphatase and protein-tyrosine phosphatase 1 (PTPMT1, Q8WUK0); 1-acyl-sn-glycerol-3-phosphate acyltransferase epsilon (AGPAT5, Q9NUQ2)

## Metabolites
CDP-DG(i-14:0/i-14:0); CDP-DG(i-24:0/a-17:0); CL(i-14:0/i-14:0/i-24:0/a-17:0); Coenzyme A; Cytidine monophosphate; Cytidine triphosphate; Dihydroxyacetone phosphate; Glycerol 3-phosphate; Hydrogen Ion; Isotetradecanoyl-CoA; LPA(i-14:0/0:0); NAD; NADH; PA(i-14:0/i-14:0); PG(i-14:0/i-14:0); PGP(i-14:0/i-14:0); Phosphate; Pyrophosphate; Water

## Steps
1. NADH + Dihydroxyacetone phosphate + Hydrogen Ion => NAD + Glycerol 3-phosphate; enzyme: Glycerol-3-phosphate dehydrogenase [NAD(+)], cytoplasmic (GPD1)
2. Isotetradecanoyl-CoA + Glycerol 3-phosphate => Coenzyme A + LPA(i-14:0/0:0); enzyme: Glycerol-3-phosphate acyltransferase 1, mitochondrial (GPAM)
3. LPA(i-14:0/0:0) + Isotetradecanoyl-CoA => Coenzyme A + PA(i-14:0/i-14:0); enzyme: 1-acyl-sn-glycerol-3-phosphate acyltransferase epsilon (AGPAT5)
4. PA(i-14:0/i-14:0) + Cytidine triphosphate => CDP-DG(i-14:0/i-14:0) + Pyrophosphate; enzyme: Phosphatidate cytidylyltransferase 2 (CDS2); EC 2.7.7.41
5. CDP-DG(i-14:0/i-14:0) + Glycerol 3-phosphate => Cytidine monophosphate + PGP(i-14:0/i-14:0); enzyme: CDP-diacylglycerol--glycerol-3-phosphate 3-phosphatidyltransferase, mitochondrial (PGS1); EC 2.7.8.5
6. PGP(i-14:0/i-14:0) + Water => PG(i-14:0/i-14:0) + Phosphate; enzyme: Phosphatidylglycerophosphatase and protein-tyrosine phosphatase 1 (PTPMT1)
7. PG(i-14:0/i-14:0) + CDP-DG(i-24:0/a-17:0) => Cytidine monophosphate + CL(i-14:0/i-14:0/i-24:0/a-17:0); enzyme: Cardiolipin synthase (CRLS1)

## Linked pathways
Glycolysis via Dihydroxyacetone phosphate

## References
PMID 16678169, PMID 21173190, PMID 22409430, PMID 18238778, PMID 16460752, PMID 24549054, PMID 7772607, PMID 14702039, PMID 17974005